Thiobacillus denitrificans ATCC 25259 (ModelSEED/ProjectNotebooks): Reactions with no subsystem (part 1 of 3)
Organism: Thiobacillus denitrificans ATCC 25259
373 reactions and 210 genes.

- H2O + AIR <-> Toxopyrimidine + Phosphate + Glycolaldehyde + 0.5 O2 + 2 H+ in the cytosol. 4-amino-5-hydroxymethyl-2-methylpyrimidine synthetase, encoded by peg_2767.
- Glycolate + Ubiquinone-8 <-> Glyoxalate + Ubiquinol-8 in the cytosol. Glycolate oxidase, encoded by peg_767 and peg_768 and peg_765.
- Arabinan + 2 H2O <-> 3 L-Arabinose in the cytosol. alpha-N-arabinofuranosidase (EC 3.2.1.55), encoded by peg_1886.
- D-glucose-6-phosphate <-> D-fructose-6-phosphate in the cytosol. D-Glucose-6-phosphate ketol-isomerase (EC 5.3.1.9), encoded by peg_2219 or peg_601.
- 1,2-Diacyl-sn-glycerol dihexadec-9-enoyl + ATP <-> 1,2-dihexadec-9-enoyl-sn-glycerol 3-phosphate + ADP in the cytosol. diacylglycerol kinase (n-C16:1) (EC 2.7.1.107), encoded by peg_122.
- 1,2-dihexadec-9-enoyl-sn-glycerol 3-phosphate + H2O <-> hexadecenoate + 2-hexadec-9-enoyl-sn-glycerol 3-phosphate + H+ in the cytosol. Phospholipase A1 (phosphatidate, n-C16:1) (periplasm) (EC 3.1.1.32), encoded by peg_995.
- 1,2-dihexadec-9-enoyl-sn-glycerol 3-phosphate + H2O <-> hexadecenoate + H+ + 1-hexadec-9-enoyl-sn-glycerol 3-phosphate in the cytosol. Phospholipase A2 (phosphatidate, n-C16:1) (periplasm) (EC 3.1.1.4), encoded by peg_995.
- phosphatidylethanolamine dihexadec-9enoyl + H2O <-> hexadecenoate + 2-Acyl-sn-glycero-3-phosphoethanolamine hexadec-9-enoyl + H+ in the cytosol. Phospholipase A1 (phosphatidylethanolamine, n-C16:1) (periplasm) (EC 3.1.1.32), encoded by peg_995.
- Phosphatidylglycerol dihexadec-9-enoyl + H2O <-> hexadecenoate + 2-Acyl-sn-glycero-3-phosphoglycerol hexadec-9-enoyl + H+ in the cytosol. Phospholipase A1 (phosphatidylglycerol, n-C16:1) (periplasm) (EC 3.1.1.32), encoded by peg_995.
- phosphatidylethanolamine dihexadec-9enoyl + H2O <-> 1-Acyl-sn-glycero-3-phosphoethanolamine hexadec-9-enoyl + hexadecenoate + H+ in the cytosol. Phospholipase A2 (phosphatidylethanolamine, n-C16:1) (periplasm) (EC 3.1.1.4), encoded by peg_995.
- Phosphatidylglycerol dihexadec-9-enoyl + H2O <-> hexadecenoate + 1-Acyl-sn-glycero-3-phosphoglycerol hexadec-9-enoyl + H+ in the cytosol. Phospholipase A2 (phosphatidylglycerol, n-C16:1) (periplasm) (EC 3.1.1.4), encoded by peg_995.
- hexadecenoate + CoA + ATP + H+ -> PPi + Hexadecenoyl-CoA + AMP in the cytosol. fatty-acid--CoA ligase (hexadecenoate), peroxisomal, encoded by peg_2669.
- 2-hexadec-9-enoyl-sn-glycerol 3-phosphate + H2O <-> Glycerol-3-phosphate + hexadecenoate + H+ in the cytosol. Lysophospholipase L2 (2-acylglycerophosphotidate, n-C16:1) (EC 3.1.1.5), encoded by peg_1323.
- Glycerophosphoglycerol + H2O <-> Glycerol-3-phosphate + Glycerol in the cytosol. Glycerophosphodiester phosphodiesterase (Glycerophosphoglycerol) (EC 3.1.4.46), encoded by peg_2764.
- 2-octadecanoyl-sn-glycerol 3-phosphate + H2O <-> Glycerol-3-phosphate + ocdca_C18H35O2 + H+ in the cytosol. Lysophospholipase L2 (2-acylglycerophosphotidate, n-C18:0), encoded by peg_1323.
- 1-octadecanoyl-sn-glycerol 3-phosphate + H2O <-> Glycerol-3-phosphate + ocdca_C18H35O2 + H+ in the cytosol. Lysophospholipase L1 (2-acylglycerophosphotidate, n-C18:0) (periplasm), encoded by peg_1323.
- H2O + 1-tetradecanoyl-sn-glycerol 3-phosphate <-> Glycerol-3-phosphate + Myristic acid + H+ in the cytosol. Lysophospholipase L1 (2-acylglycerophosphotidate, n-C14:0) (periplasm) (EC 3.1.1.5), encoded by peg_1323.
- H2O + 1-dodecanoyl-sn-glycerol 3-phosphate <-> Glycerol-3-phosphate + ddca + H+ in the cytosol. Lysophospholipase L1 (2-acylglycerophosphotidate, n-C12:0) (periplasm) (EC 3.1.1.5), encoded by peg_1323.
- 1-hexadecanoyl-sn-glycerol 3-phosphate + H2O <-> Glycerol-3-phosphate + H+ + Palmitate in the cytosol. Lysophospholipase L1 (2-acylglycerophosphotidate, n-C16:0) (periplasm) (EC 3.1.1.5), encoded by peg_1323.
- 1-tetradec-7-enoyl-sn-glycerol 3-phosphate + H2O <-> Glycerol-3-phosphate + H+ + tetradecenoate in the cytosol. Lysophospholipase L1 (2-acylglycerophosphotidate, n-C14:1) (periplasm) (EC 3.1.1.5), encoded by peg_1323.
- Glycerol-3-phosphate + Octadecanoyl-ACP -> ACP + 1-octadecanoyl-sn-glycerol 3-phosphate in the cytosol. glycerol-3-phosphate acyltransferase (C18:0) (EC 2.3.1.15), encoded by peg_2455 and peg_1551.
- 2-Methylbutyryl-CoA + ACP <-> 2-methylbutyryl-ACP + CoA in the cytosol. 2-methylbutanoyl-CoA:[acyl-carrier-protein] transferase (EC 2.3.1.0), encoded by peg_1549.
- 2-methylbutyryl-ACP + Malonyl-acyl-carrierprotein- + H+ -> ACP + 4-methyl-3-oxo-hexanoyl-ACP + CO2 in the cytosol. 4-methyl-3-oxo-hexanoyl-ACP:malonyl-[acyl-carrier-protein] C-acyltransferase (decarboxylating) (EC 2.3.1.0), encoded by peg_1550 and peg_1547.
- ACP + Isovaleryl-CoA <-> isovaleryl-ACP + CoA in the cytosol. 3-methylbutanoyl-CoA:[acyl-carrier-protein] transferase (EC 2.3.1.0), encoded by peg_1549.
- isovaleryl-ACP + Malonyl-acyl-carrierprotein- + H+ -> ACP + 5-methyl-3-oxo-hexanoyl-ACP + CO2 in the cytosol. 3-methylbutanoyl-ACP:malonyl-[acyl-carrier-protein] C-acyltransferase (decarboxylating) (EC 2.3.1.0), encoded by peg_1550 and peg_1547.
- 6.49351e-05 Cl- + 5.82751e-05 K+ + 1.66889e-05 Diisoheptadecanoylphosphatidylglycerol + 3.4965e-05 Zn2+ + 6.04449e-06 Riboflavin + 4.05844e-05 fe3 + 3.43312e-06 NAD + 1.29132e-05 PPi + 6.36618e-06 ACP + 0.05 mRNA + 40 H2O + 1.49844e-05 core oligosaccharide lipid A + 9.23873e-06 Pyridoxal phosphate + 5.69606e-06 S-Adenosyl-L-methionine + 0.5 Protein + 6.56858e-06 AMP + 7.42721e-06 GSH + 4.73485e-06 CTP + 2.503e-06 Siroheme + 6.76407e-05 Bactoprenyl diphosphate + 3.15338e-05 Peptidoglycan polymer (n subunits) + 2.90259e-06 FAD + 4.13223e-05 Mn2+ + 5.13031e-06 Tetrahydrofolate + 2.36742e-05 Sulfate + 2.52525e-05 Putrescine + 3.70151e-06 Heme + 7.05816e-06 CMP + 1.53563e-05 Spermidine + 1.43935e-06 Calomide + 3.13048e-06 Ubiquinone-8 + 4.05844e-05 Fe2+ + 0.025 DNA + 5.15358e-06 GDP + 3.6075e-05 Cu2+ + 2.97477e-06 CoA + 3.06711e-06 NADP + 1.66889e-05 Dianteisoheptadecanoylphosphatidylglycerol + 9.4697e-05 Mg + 5.68182e-05 Ca2+ + 1.73853e-05 Dianteisoheptadecanoylphosphatidylethanolamine + 3.85208e-05 Co2+ + 5.66765e-06 CDP + 6.27825e-06 GMP + 1.60875e-05 Phosphatidylglycerol dioctadecanoyl + 1.67336e-05 phosphatidylethanolamine dioctadecanoyl + 5.37288e-06 TPP + 1.73853e-05 Diisoheptadecanoylphosphatidylethanolamine + 40 ATP + 4.37063e-06 GTP + 4.97315e-06 5-Methyltetrahydrofolate + 4.82532e-06 10-Formyltetrahydrofolate -> 40 Phosphate + 1.43935e-06 Cobinamide + Biomass + 40 ADP + 40 H+ + 3.15338e-05 Peptidoglycan polymer (n-1 subunits) + 6.36618e-06 apo-ACP + 1.43935e-06 Dimethylbenzimidazole in the cytosol. Biomass, encoded by BOF.
- Undecaprenyl-diphospho-N-acetylmuramoyl--N-acetylglucosamine-L-ala-D-glu-meso-2-6-diaminopimeloyl-D-ala-D-ala + Peptidoglycan polymer (n-1 subunits) <-> Bactoprenyl diphosphate + Peptidoglycan polymer (n subunits) in the cytosol. Peptidoglycan subunit synthesis, encoded by peg_189.
- 14-methyl-hexa-decanoyl-ACP + CoA <-> ACP + fa12coa in the cytosol. 14-methyl-hexa-decanoyl-ACP:[acyl-carrier-protein] transferase (EC 2.3.1.0), encoded by peg_1549.
- fa12coa + 1-anteisoheptadecanoyl-sn-glycerol 3-phosphate -> 1,2-dianteisoheptadecanoyl-sn-glycerol 3-phosphate + CoA in the cytosol. anteisoheptadecanoyl-1-acylglycerol-3-phosphate O-acyltransferase (EC 2.3.1.51), encoded by INITIAL.
- 1,2-dianteisoheptadecanoyl-sn-glycerol 3-phosphate + CTP <-> PPi + CDP-1,2-dianteisoheptadecanoylglycerol in the cytosol. anteisoheptadecanoyl-phosphatidate cytidylyltransferase (EC 2.7.7.41), encoded by peg_54.
- L-Serine + CDP-1,2-dianteisoheptadecanoylglycerol -> Dianteisoheptadecanoylphosphatidylserine + H+ + CMP in the cytosol. anteisoheptadecanoyl-CDPdiacylglycerol-serine O-phosphatidyltransferase (EC 2.7.8.8), encoded by peg_1482 or peg_2103.
- Dianteisoheptadecanoylphosphatidylserine + 2 H+ <-> Dianteisoheptadecanoylphosphatidylethanolamine + CO2 in the cytosol. anteisoheptadecanoyl-phosphatidylserine decarboxylase (EC 4.1.1.65), encoded by peg_2104.
- Glycerol-3-phosphate + CDP-1,2-dianteisoheptadecanoylglycerol <-> CMP + Dianteisoheptadecanoylphosphatidylglycerophosphate in the cytosol. anteisoheptadecanoyl-CDPdiacylglycerol:sn-glycerol-3-phosphate 3-phosphatidyltransferase (EC 2.7.8.5), encoded by INITIAL.
- H2O + Dianteisoheptadecanoylphosphatidylglycerophosphate -> Phosphate + H+ + Dianteisoheptadecanoylphosphatidylglycerol in the cytosol. anteisoheptadecanoyl-Phosphatidylglycerophosphate phosphohydrolase (EC 3.1.3.27), encoded by peg_2082.
- ATP + 1,2-Dianteisoheptadecanoyl-sn-glycerol <-> 1,2-dianteisoheptadecanoyl-sn-glycerol 3-phosphate + ADP in the cytosol. anteisoheptadecanoyl-Diacylglycerol kinase (EC 2.7.1.107), encoded by peg_122.
- Glycerol-3-phosphate + fa12coa -> CoA + 1-anteisoheptadecanoyl-sn-glycerol 3-phosphate in the cytosol. anteisoheptadecanoyl-glycerol-3-phosphate O-acyltransferase (EC 2.3.1.15), encoded by peg_2455 and peg_1551.
- 13-methyl-tetra-decanoyl-ACP + CoA <-> ACP + fa3coa in the cytosol. 13-methyl-tetra-decanoyl-ACP:[acyl-carrier-protein] transferase (EC 2.3.1.0), encoded by peg_1549.
- Glycerol-3-phosphate + fa3coa -> 1-isopentadecanoyl-sn-glycerol 3-phosphate + CoA in the cytosol. isopentadecanoyl-glycerol-3-phosphate O-acyltransferase (EC 2.3.1.15), encoded by peg_2455 and peg_1551.
- 15-methyl-hexa-decanoyl-ACP + CoA <-> ACP + fa11coa in the cytosol. 15-methyl-hexa-decanoyl-ACP:[acyl-carrier-protein] transferase (EC 2.3.1.0), encoded by peg_1549.
- 1-isoheptadecanoyl-sn-glycerol 3-phosphate + fa11coa -> 1,2-diisoheptadecanoyl-sn-glycerol 3-phosphate + CoA in the cytosol. isoheptadecanoyl-1-acylglycerol-3-phosphate O-acyltransferase (EC 2.3.1.51), encoded by INITIAL.
- 1,2-diisoheptadecanoyl-sn-glycerol 3-phosphate + CTP <-> PPi + CDP-1,2-diisoheptadecanoylglycerol in the cytosol. isoheptadecanoyl-phosphatidate cytidylyltransferase (EC 2.7.7.41), encoded by peg_54.
- L-Serine + CDP-1,2-diisoheptadecanoylglycerol -> Diisoheptadecanoylphosphatidylserine + H+ + CMP in the cytosol. isoheptadecanoyl-CDPdiacylglycerol-serine O-phosphatidyltransferase (EC 2.7.8.8), encoded by peg_1482 or peg_2103.
- Diisoheptadecanoylphosphatidylserine + 2 H+ <-> Diisoheptadecanoylphosphatidylethanolamine + CO2 in the cytosol. isoheptadecanoyl-phosphatidylserine decarboxylase (EC 4.1.1.65), encoded by peg_2104.
- Glycerol-3-phosphate + CDP-1,2-diisoheptadecanoylglycerol <-> Diisoheptadecanoylphosphatidylglycerophosphate + CMP in the cytosol. isoheptadecanoyl-CDPdiacylglycerol:sn-glycerol-3-phosphate 3-phosphatidyltransferase (EC 2.7.8.5), encoded by INITIAL.
- Diisoheptadecanoylphosphatidylglycerophosphate + H2O -> Diisoheptadecanoylphosphatidylglycerol + Phosphate + H+ in the cytosol. isoheptadecanoyl-Phosphatidylglycerophosphate phosphohydrolase (EC 3.1.3.27), encoded by peg_2082.
- ATP + 1,2-Diisoheptadecanoyl-sn-glycerol <-> 1,2-diisoheptadecanoyl-sn-glycerol 3-phosphate + ADP in the cytosol. isoheptadecanoyl-Diacylglycerol kinase (EC 2.7.1.107), encoded by peg_122.
- Glycerol-3-phosphate + fa11coa -> 1-isoheptadecanoyl-sn-glycerol 3-phosphate + CoA in the cytosol. isoheptadecanoyl-glycerol-3-phosphate O-acyltransferase (EC 2.3.1.15), encoded by peg_2455 and peg_1551.
- 12-methyl-tridecanoyl-ACP + CoA <-> ACP + fa1coa in the cytosol. 12-methyl-tridecanoyl-ACP:[acyl-carrier-protein] transferase (EC 2.3.1.0), encoded by peg_1549.
- Glycerol-3-phosphate + fa1coa -> 1-isotetradecanoyl-sn-glycerol 3-phosphate + CoA in the cytosol. isotetradecanoyl-glycerol-3-phosphate O-acyltransferase (EC 2.3.1.15), encoded by peg_2455 and peg_1551.
- 12-methyl-tetra-decanoyl-ACP + CoA <-> ACP + fa4coa in the cytosol. 12-methyl-tetra-decanoyl-ACP:[acyl-carrier-protein] transferase (EC 2.3.1.0), encoded by peg_1549.
- Glycerol-3-phosphate + fa4coa -> 1-anteisopentadecanoyl-sn-glycerol 3-phosphate + CoA in the cytosol. anteisopentadecanoyl-glycerol-3-phosphate O-acyltransferase (EC 2.3.1.15), encoded by peg_2455 and peg_1551.
- CoA + 14-methyl-pentadecanoyl-ACP <-> ACP + fa6coa in the cytosol. 14-methyl-pentadecanoyl-ACP:[acyl-carrier-protein] transferase (EC 2.3.1.0), encoded by peg_1549.
- Glycerol-3-phosphate + fa6coa -> 1-isohexadecanoyl-sn-glycerol 3-phosphate + CoA in the cytosol. isohexadecanoyl-glycerol-3-phosphate O-acyltransferase (EC 2.3.1.15), encoded by peg_2455 and peg_1551.
- Myristoyl-ACP + CoA <-> ACP + Myristoyl-CoA in the cytosol. tetradecanoyl-ACP:[acyl-carrier-protein] transferase, encoded by peg_1549.
- Glycerol-3-phosphate + Myristoyl-CoA -> CoA + 1-tetradecanoyl-sn-glycerol 3-phosphate in the cytosol. myristoyl-glycerol-3-phosphate O-acyltransferase (EC 2.3.1.15), encoded by peg_2455 and peg_1551.
- 1,2-ditetradecanoyl-sn-glycerol 3-phosphate + H2O <-> Myristic acid + H+ + 1-tetradecanoyl-sn-glycerol 3-phosphate in the cytosol. Phospholipase A2 (phosphatidate, n-C14:0) (periplasm) (EC 3.1.1.4), encoded by peg_995.
- 1,2-ditetradecanoyl-sn-glycerol 3-phosphate + H2O <-> 2-tetradecanoyl-sn-glycerol 3-phosphate + Myristic acid + H+ in the cytosol. Phospholipase A1 (phosphatidate, n-C14:0) (periplasm) (EC 3.1.1.32), encoded by peg_995.
- H2O + phosphatidylethanolamine ditetradecanoyl <-> 2-Acyl-sn-glycero-3-phosphoethanolamine tetradecanoyl + Myristic acid + H+ in the cytosol. Phospholipase A1 (phosphatidylethanolamine, n-C14:0) (periplasm) (EC 3.1.1.32), encoded by peg_995.
- H2O + phosphatidylethanolamine ditetradecanoyl <-> Myristic acid + H+ + 1-Acyl-sn-glycero-3-phosphoethanolamine tetradecanoyl in the cytosol. Phospholipase A2 (phosphatidylethanolamine, n-C14:0) (periplasm) (EC 3.1.1.4), encoded by peg_995.
- Phosphatidylglycerol ditetradecanoyl + H2O <-> Myristic acid + H+ + 2-Acyl-sn-glycero-3-phosphoglycerol tetradecanoyl in the cytosol. Phospholipase A1 (phosphatidylglycerol, n-C14:0) (periplasm) (EC 3.1.1.32), encoded by peg_995.
- Phosphatidylglycerol ditetradecanoyl + H2O <-> Myristic acid + 1-Acyl-sn-glycero-3-phosphoglycerol tetradecanoyl + H+ in the cytosol. Phospholipase A2 (phosphatidylglycerol, n-C14:0) (periplasm) (EC 3.1.1.4), encoded by peg_995.
- 2-Acyl-sn-glycero-3-phosphoethanolamine tetradecanoyl + H2O <-> Myristic acid + H+ + Glycerophosphoethanolamine in the cytosol. Lysophospholipase L2 (2-acylglycerophosphoethanolamine, n-C14:0) (EC 3.1.1.5), encoded by peg_1323.
- H2O + 2-Acyl-sn-glycero-3-phosphoethanolamine (n-C18:0) <-> ocdca_C18H35O2 + H+ + Glycerophosphoethanolamine in the cytosol. Lysophospholipase L2 (2-acylglycerophosphoethanolamine, n-C18:0), encoded by peg_1323.
- 2-Acyl-sn-glycero-3-phosphoethanolamine dodecanoyl + H2O <-> ddca + H+ + Glycerophosphoethanolamine in the cytosol. Lysophospholipase L2 (2-acylglycerophosphoethanolamine, n-C12:0) (EC 3.1.1.5), encoded by peg_1323.
- 2-Acyl-sn-glycero-3-phosphoethanolamine (n-C16:0) + H2O <-> H+ + Glycerophosphoethanolamine + Palmitate in the cytosol. Lysophospholipase L2 (2-acylglycerophosphoethanolamine, n-C16:0) (EC 3.1.1.5), encoded by peg_1323.
- H2O + 1,2-dihexadecanoyl-sn-glycerol 3-phosphate <-> H+ + Palmitate + 2-hexadecanoyl-sn-glycerol 3-phosphate in the cytosol. Phospholipase A1 (phosphatidate, n-C16:0) (periplasm) (EC 3.1.1.32), encoded by peg_995.
- H2O + 1,2-dihexadecanoyl-sn-glycerol 3-phosphate <-> 1-hexadecanoyl-sn-glycerol 3-phosphate + H+ + Palmitate in the cytosol. Phospholipase A2 (phosphatidate, n-C16:0) (periplasm) (EC 3.1.1.4), encoded by peg_995.
- phosphatidylethanolamine dihexadecanoyl + H2O <-> H+ + 1-Acyl-sn-glycero-3-phosphoethanolamine hexadecanoyl + Palmitate in the cytosol. Phospholipase A2 (phosphatidylethanolamine, n-C16:0) (periplasm) (EC 3.1.1.4), encoded by peg_995.
- phosphatidylethanolamine dihexadecanoyl + H2O <-> 2-Acyl-sn-glycero-3-phosphoethanolamine (n-C16:0) + H+ + Palmitate in the cytosol. Phospholipase A1 (phosphatidylethanolamine, n-C16:0) (periplasm) (EC 3.1.1.32), encoded by peg_995.
- H2O + Phosphatidylglycerol dihexadecanoyl <-> 2-Acyl-sn-glycero-3-phosphoglycerol hexadecanoyl + H+ + Palmitate in the cytosol. Phospholipase A1 (phosphatidylglycerol, n-C16:0) (periplasm) (EC 3.1.1.32), encoded by peg_995.
- H2O + Phosphatidylglycerol dihexadecanoyl <-> 1-Acyl-sn-glycero-3-phosphoglycerol hexadecanoyl + H+ + Palmitate in the cytosol. Phospholipase A2 (phosphatidylglycerol, n-C16:0) (periplasm) (EC 3.1.1.4), encoded by peg_995.
- H2O + 2-hexadecanoyl-sn-glycerol 3-phosphate <-> Glycerol-3-phosphate + H+ + Palmitate in the cytosol. Lysophospholipase L2 (2-acylglycerophosphotidate, n-C16:0) (EC 3.1.1.5), encoded by peg_1323.
- Glycerol-3-phosphate + Hexadecenoyl-ACP -> ACP + 1-hexadec-9-enoyl-sn-glycerol 3-phosphate in the cytosol. glycerol-3-phosphate acyltransferase (C16:1) (EC 2.3.1.15), encoded by peg_2455 and peg_1551.
- Octodecanoyl-ACP + CoA <-> strcoa + ACP in the cytosol. stearyl-ACP:[acyl-carrier-protein] transferase (EC 2.3.1.3), encoded by peg_1549.
- Isobutyryl-CoA + ACP <-> CoA + isobutyryl-ACP in the cytosol. 2-methylpropionyl-CoA:[acyl-carrier-protein] transferase (EC 2.3.1.0), encoded by peg_1549.
- Malonyl-acyl-carrierprotein- + H+ + isobutyryl-ACP -> ACP + CO2 + 4-methyl-3-oxo-pentanoyl-ACP in the cytosol. 2-methylpropionyl-ACP:malonyl-[acyl-carrier-protein] C-acyltransferase (decarboxylating) (EC 2.3.1.0), encoded by peg_1550 and peg_1547.
- NADPH + H+ + 4-methyl-3-oxo-pentanoyl-ACP <-> 4-methyl-3-hydroxy-pentanoyl-ACP + NADP in the cytosol. 4-methyl-3-oxo-pentanoyl-ACP:NADP+ oxidoreductase (EC 1.1.1.0), encoded by peg_1983 or peg_1548.
- 4-methyl-3-hydroxy-pentanoyl-ACP <-> 4-methyl-trans-pent-2-enoyl-ACP + H2O in the cytosol. 4-methyl-3-hydroxy-pentanoyl-ACP hydro-lyase (EC 4.2.1.0), encoded by peg_103.
- NADH + 4-methyl-trans-pent-2-enoyl-ACP + H+ -> NAD + 4-methyl-pentanoyl-ACP in the cytosol. 4-methyl-trans-pent-2-enoyl-ACP:NAD+ oxidoreductase (A-specific) (EC 1.3.1.0), encoded by peg_1769.
- 4-methyl-pentanoyl-ACP + Malonyl-acyl-carrierprotein- + H+ -> ACP + 6-methyl-3-oxo-heptanoyl-ACP + CO2 in the cytosol. 4-methyl-pentanoyl-ACP:malonyl-[acyl-carrier-protein] C-acyltransferase (decarboxylating) (EC 2.3.1.0), encoded by peg_1550 and peg_1547.
- NADPH + H+ + 6-methyl-3-oxo-heptanoyl-ACP <-> 6-methyl-3-hydroxy-heptanoyl-ACP + NADP in the cytosol. 6-methyl-3-oxo-heptanoyl-ACP:NADP+ oxidoreductase (EC 1.1.1.0), encoded by peg_1983 or peg_1548.
- 6-methyl-3-hydroxy-heptanoyl-ACP <-> 6-methyl-trans-hept-2-enoyl-ACP + H2O in the cytosol. 6-methyl-3-hydroxy-heptanoyl-ACP hydro-lyase (EC 4.2.1.0), encoded by peg_103.
- NADH + 6-methyl-trans-hept-2-enoyl-ACP + H+ -> NAD + 6-methyl-heptanoyl-ACP in the cytosol. 6-methyl-trans-hept-2-enoyl-ACP:NAD+ oxidoreductase (A-specific) (EC 1.3.1.0), encoded by peg_1769.
- Malonyl-acyl-carrierprotein- + H+ + 6-methyl-heptanoyl-ACP -> 8-methyl-3-oxo-nonanoyl-ACP + ACP + CO2 in the cytosol. 6-methyl-heptanoyl-ACP:malonyl-[acyl-carrier-protein] C-acyltransferase (decarboxylating) (EC 2.3.1.0), encoded by peg_1550 and peg_1547.
- NADPH + 8-methyl-3-oxo-nonanoyl-ACP + H+ <-> 8-methyl-3-hydroxy-nonanoyl-ACP + NADP in the cytosol. 8-methyl-3-oxo-nonanoyl-ACP:NADP+ oxidoreductase (EC 1.1.1.0), encoded by peg_1983 or peg_1548.
- 8-methyl-3-hydroxy-nonanoyl-ACP <-> 8-methyl-trans-non-2-enoyl-ACP + H2O in the cytosol. 8-methyl-3-hydroxy-nonanoyl-ACP hydro-lyase (EC 4.2.1.0), encoded by peg_103.
- 8-methyl-trans-non-2-enoyl-ACP + NADH + H+ -> NAD + 8-methyl-nonanoyl-ACP in the cytosol. 8-methyl-trans-non-2-enoyl-ACP:NAD+ oxidoreductase (A-specific) (EC 1.3.1.0), encoded by peg_1769.
- 8-methyl-nonanoyl-ACP + Malonyl-acyl-carrierprotein- + H+ -> ACP + 10-methyl-3-oxo-undecanoyl-ACP + CO2 in the cytosol. 8-methyl-nonanoyl-ACP:malonyl-[acyl-carrier-protein] C-acyltransferase (decarboxylating) (EC 2.3.1.0), encoded by peg_1550 and peg_1547.
- NADPH + 10-methyl-3-oxo-undecanoyl-ACP + H+ <-> 10-methyl-3-hydroxy-undecanoyl-ACP + NADP in the cytosol. 10-methyl-3-oxo-undecanoyl-ACP:NADP+ oxidoreductase (EC 1.1.1.0), encoded by peg_1983 or peg_1548.
- 10-methyl-3-hydroxy-undecanoyl-ACP <-> H2O + 10-methyl-trans-undec-2-enoyl-ACP in the cytosol. 10-methyl-3-hydroxy-undecanoyl-ACP hydro-lyase (EC 4.2.1.0), encoded by peg_103.
- NADH + 10-methyl-trans-undec-2-enoyl-ACP + H+ -> NAD + 10-methyl-undecanoyl-ACP in the cytosol. 10-methyl-trans-undec-2-enoyl-ACP:NAD+ oxidoreductase (A-specific) (EC 1.3.1.0), encoded by peg_1769.
- 10-methyl-undecanoyl-ACP + Malonyl-acyl-carrierprotein- + H+ -> ACP + 12-methyl-3-oxo-tridecanoyl-ACP + CO2 in the cytosol. 10-methyl-undecanoyl-ACP:malonyl-[acyl-carrier-protein] C-acyltransferase (decarboxylating) (EC 2.3.1.0), encoded by peg_1550 and peg_1547.
- NADPH + 12-methyl-3-oxo-tridecanoyl-ACP + H+ <-> 12-methyl-3-hydroxy-tridecanoyl-ACP + NADP in the cytosol. 12-methyl-3-oxo-tridecanoyl-ACP:NADP+ oxidoreductase (EC 1.1.1.0), encoded by peg_1983 or peg_1548.
- 12-methyl-3-hydroxy-tridecanoyl-ACP <-> 12-methyl-trans-tridec-2-enoyl-ACP + H2O in the cytosol. 12-methyl-3-hydroxy-tridecanoyl-ACP hydro-lyase (EC 4.2.1.0), encoded by peg_103.
- NADH + 12-methyl-trans-tridec-2-enoyl-ACP + H+ -> NAD + 12-methyl-tridecanoyl-ACP in the cytosol. 12-methyl-trans-tridec-2-enoyl-ACP:NAD+ oxidoreductase (A-specific) (EC 1.3.1.0), encoded by peg_1769.
- 12-methyl-tridecanoyl-ACP + Malonyl-acyl-carrierprotein- + H+ -> ACP + 14-methyl-3-oxo-pentadecanoyl-ACP + CO2 in the cytosol. 12-methyl-tridecanoyl-ACP:malonyl-[acyl-carrier-protein] C-acyltransferase (decarboxylating) (EC 2.3.1.0), encoded by peg_1550 and peg_1547.
- NADPH + 14-methyl-3-oxo-pentadecanoyl-ACP + H+ <-> 14-methyl-3-hydroxy-pentadecanoyl-ACP + NADP in the cytosol. 14-methyl-3-oxo-pentadecanoyl-ACP:NADP+ oxidoreductase (EC 1.1.1.0), encoded by peg_1983 or peg_1548.
- 14-methyl-3-hydroxy-pentadecanoyl-ACP <-> 14-methyl-trans-pentadec-2-enoyl-ACP + H2O in the cytosol. 14-methyl-3-hydroxy-pentadecanoyl-ACP hydro-lyase (EC 4.2.1.0), encoded by peg_103.
- 14-methyl-trans-pentadec-2-enoyl-ACP + NADH + H+ -> NAD + 14-methyl-pentadecanoyl-ACP in the cytosol. 14-methyl-trans-pentadec-2-enoyl-ACP:NAD+ oxidoreductase (A-specific) (EC 1.3.1.0), encoded by peg_1769.
- H2O + 1-hexadec-9-enoyl-sn-glycerol 3-phosphate <-> Glycerol-3-phosphate + hexadecenoate + H+ in the cytosol. Lysophospholipase L1 (2-acylglycerophosphotidate, n-C16:1) (periplasm) (EC 3.1.1.5), encoded by peg_1323.
- Glycerol-3-phosphate + Octadecenoyl-ACP -> ACP + 1-octadec-11-enoyl-sn-glycerol 3-phosphate in the cytosol. glycerol-3-phosphate acyltransferase (C18:1) (EC 2.3.1.15), encoded by peg_2455 and peg_1551.
- 1,2-dioctadec-11-enoyl-sn-glycerol 3-phosphate + H2O <-> octadecenoate + 1-octadec-11-enoyl-sn-glycerol 3-phosphate + H+ in the cytosol. Phospholipase A2 (phosphatidate, n-C18:1) (periplasm) (EC 3.1.1.4), encoded by peg_995.
- 1,2-dioctadec-11-enoyl-sn-glycerol 3-phosphate + H2O <-> octadecenoate + 2-octadec-11-enoyl-sn-glycerol 3-phosphate + H+ in the cytosol. Phospholipase A1 (phosphatidate, n-C18:1) (periplasm) (EC 3.1.1.32), encoded by peg_995.
- phosphatidylethanolamine dioctadec-11-enoyl + H2O <-> octadecenoate + 2-Acyl-sn-glycero-3-phosphoethanolamine octadec-11-enoyl + H+ in the cytosol. Phospholipase A1 (phosphatidylethanolamine, n-C18:1) (periplasm) (EC 3.1.1.32), encoded by peg_995.
- Phosphatidylglycerol dioctadec-11-enoyl + H2O <-> octadecenoate + 2-Acyl-sn-glycero-3-phosphoglycerol octadec-11-enoyl + H+ in the cytosol. Phospholipase A1 (phosphatidylglycerol, n-C18:1) (periplasm) (EC 3.1.1.32), encoded by peg_995.
- phosphatidylethanolamine dioctadec-11-enoyl + H2O <-> L-2-Lysophosphatidylethanolamine + octadecenoate + H+ in the cytosol. Phospholipase A2 (phosphatidylethanolamine, n-C18:1) (periplasm) (EC 3.1.1.4), encoded by peg_995.
- phosphatidylethanolamine dioctadecanoyl + H2O <-> L-2-Lysophosphatidylethanolamine + ocdca_C18H35O2 + 3 H+ in the cytosol. Phospholipase A2 (phosphatidylethanolamine, n-C18:0) (periplasm), encoded by peg_995.
- 1,2-dioctadecanoyl-sn-glycerol 3-phosphate + H2O <-> ocdca_C18H35O2 + 1-octadecanoyl-sn-glycerol 3-phosphate + H+ in the cytosol. Phospholipase A2 (phosphatidate, n-C18:0) (periplasm), encoded by peg_995.
- Phosphatidylglycerol dioctadecanoyl + H2O <-> ocdca_C18H35O2 + H+ + 2-Acyl-sn-glycero-3-phosphoglycerol octadecanoyl in the cytosol. Phospholipase A1 (phosphatidylglycerol, n-C18:0) (periplasm), encoded by peg_995.
- phosphatidylethanolamine dioctadecanoyl + H2O <-> ocdca_C18H35O2 + H+ + 2-Acyl-sn-glycero-3-phosphoethanolamine (n-C18:0) in the cytosol. Phospholipase A1 (phosphatidylethanolamine, n-C18:0) (periplasm), encoded by peg_995.
- 1,2-dioctadecanoyl-sn-glycerol 3-phosphate + H2O <-> ocdca_C18H35O2 + 2-octadecanoyl-sn-glycerol 3-phosphate + H+ in the cytosol. Phospholipase A1 (phosphatidate, n-C18:0) (periplasm), encoded by peg_995.
- H2O + 2-Acyl-sn-glycero-3-phosphoglycerol octadecanoyl <-> ocdca_C18H35O2 + Glycerophosphoglycerol + H+ in the cytosol. Lysophospholipase L2 (2-acylglycerophosphoglycerol, n-C18:0), encoded by peg_1323.
- 1-Acyl-sn-glycero-3-phosphoglycerol octadecanoyl + H2O <-> ocdca_C18H35O2 + Glycerophosphoglycerol + H+ in the cytosol. Lysophospholipase L1 (2-acylglycerophosphoglycerol, n-C18:0) (periplasm), encoded by peg_1323.
- H2O + 2-Acyl-sn-glycero-3-phosphoglycerol octadec-11-enoyl <-> octadecenoate + Glycerophosphoglycerol + H+ in the cytosol. Lysophospholipase L2 (2-acylglycerophosphoglycerol, n-C18:1) (EC 3.1.1.5), encoded by peg_1323.
- H2O + 2-Acyl-sn-glycero-3-phosphoglycerol octadecanoyl <-> Glycerophosphoglycerol + ocdca + H+ in the cytosol. Lysophospholipase L2 (2-acylglycerophosphoglycerol, n-C18:0) (EC 3.1.1.5), encoded by peg_1323.
- 1,2-dioctadecanoyl-sn-glycerol 3-phosphate + H2O <-> 2-octadecanoyl-sn-glycerol 3-phosphate + ocdca + H+ in the cytosol. Phospholipase A1 (phosphatidate, n-C18:0) (periplasm) (EC 3.1.1.32), encoded by peg_995.
- 1,2-dioctadecanoyl-sn-glycerol 3-phosphate + H2O <-> 1-octadecanoyl-sn-glycerol 3-phosphate + ocdca + H+ in the cytosol. Phospholipase A2 (phosphatidate, n-C18:0) (periplasm) (EC 3.1.1.4), encoded by peg_995.
- phosphatidylethanolamine dioctadecanoyl + H2O <-> ocdca + H+ + 2-Acyl-sn-glycero-3-phosphoethanolamine (n-C18:0) in the cytosol. Phospholipase A1 (phosphatidylethanolamine, n-C18:0) (periplasm) (EC 3.1.1.32), encoded by peg_995.